One subsystem of Bacteroides sp. 2_1_33B (cgj-tang/MAMBO_MCMC_run), a genome-scale metabolic model of Bacteroides sp.: 15 reactions and 9 genes.
The model file names no subsystems; reactions are grouped by the subsystem or pathway that their identifiers have in BiGG, VMH, KEGG or MetaCyc, so a group may be only a fragment of its pathway.

1. 2,3-Cyclic UMP 3-nucleotidohydrolase, EC 3.1.4.16
   2',3'-cyclic UMP(1-) + Water -> 3'-UMP(2-) + proton  (cytosol)
   Genes: 0000000.0.peg.1262 [g2] or 0000000.0.peg.2282 [g3]

2. 2,3-Cyclic CMP 3-nucleotidohydrolase, EC 3.1.4.16
   2,3-Cyclic CMP + Water -> 3-cmp + proton  (cytosol)
   Genes: 0000000.0.peg.1262 [g2] or 0000000.0.peg.2282 [g3]

3. 2,3-Cyclic AMP 3-nucleotidohydrolase, EC 3.1.4.16
   2,3-Cyclic AMP + Water -> 3'-AMP(2-) + proton  (cytosol)
   Genes: 0000000.0.peg.1262 [g2] or 0000000.0.peg.2282 [g3]

4. 2,3-Cyclic GMP 3-nucleotidohydrolase, EC 3.1.4.16
   2,3-Cyclic GMP + Water -> 3-GMP + proton  (cytosol)
   Genes: 0000000.0.peg.1262 [g2] or 0000000.0.peg.2282 [g3]

5. adenylate kinase (dTTP)
   AMP + dTTP <-> ADP + dTDP  (cytosol)
   Genes: 469589.3.peg.2444 [g56]

6. adenylate kinase (dUTP)
   AMP + dUTP <-> ADP + dUDP  (cytosol)
   Genes: 469589.3.peg.2444 [g56]

7. ATP:dUMP phosphotransferase, EC 3.2.1.18
   ATP + dUMP <-> ADP + dUDP  (cytosol)
   Genes: 0000000.0.peg.2025 [g702]

8. adenylate kinase (CTP)
   AMP + CTP <-> ADP + CDP  (cytosol)
   Genes: 469589.3.peg.2444 [g56]

9. adenylate kinase (dATP)
   AMP + dATP <-> ADP + dADP  (cytosol)
   Genes: 469589.3.peg.2444 [g56]

10. ATP:AMP phosphotransferase Purine metabolism EC:2.7.4.11
   ATP + dAMP(2-) <-> ADP + dADP  (cytosol)
   Genes: 0000000.0.peg.2444 [g57]

11. adenylate kinase (dCTP)
   AMP + dCTP <-> ADP + dCDP  (cytosol)
   Genes: 469589.3.peg.2444 [g56]

12. adenylate kinase (dGTP)
   AMP + dGTP <-> ADP + dGDP  (cytosol)
   Genes: 469589.3.peg.2444 [g56]

13. ITPcytidine 5-phosphotransferase, EC 2.7.4.14
   Cytidine + ITP(3-) -> CMP + proton + IDP(3-)  (cytosol)
   Genes: 0000000.0.peg.1442 [g201] or 0000000.0.peg.932 [g202]

14. UTPcytidine 5-phosphotransferase, EC 2.7.1.48
   Cytidine + UTP -> CMP + proton + UDP  (cytosol)
   Genes: 0000000.0.peg.2234 [g199] or 0000000.0.peg.699 [g200]

15. Uridine triphosphate:AMP phosphotransferase, EC 2.7.4.10
   AMP + UTP <-> ADP + UDP  (cytosol)
   Genes: 469589.3.peg.2444 [g56]

Genes: 0000000.0.peg.1262, 0000000.0.peg.2282, 469589.3.peg.2444, 0000000.0.peg.1442, 0000000.0.peg.932, 0000000.0.peg.2234, 0000000.0.peg.699, 0000000.0.peg.2025, 0000000.0.peg.2444

Subsystem: Nucleotide interconversion